Organism: Campylobacter jejuni RM1221
Category: Metabolite Pathway / Metabolic
Propagated by homology from SMP0000940

Summary
The sulfur metabolism pathway starts in three possible ways. The first is the uptake of sulfate through an active transport reaction via a sulfate transport system containing an ATP-binding protein which hydrolyses ATP. Sulfate is converted by the sulfate adenylyltransferase enzymatic complex to adenosine phosphosulfate through the addition of adenine from a molecule of ATP, along with one phosphate group. Adenosine phosphosulfate is further converted to phoaphoadenosine phosphosulfate through an ATP hydrolysis and dehydrogenation reaction by the adenylyl-sulfate kinase. Phoaphoadenosine phosphosulfate is finally dehydrogenated and converted to sulfite by phosphoadenosine phosphosulfate reductase. This reaction requires magnesium, and adenosine 3',5'-diphosphate is the bi-product. A thioredoxin is also oxidized. Sulfite can also be produced from the dehydrogenation of cyanide along with the conversion of thiosulfate to thiocyanate by the thiosulfate sulfurtransferase enzymatic complex. Sulfite next undergoes a series of reactions that lead to the production of pyruvic acid, which is a precursor for pathways such as gluconeogenesis. The first reaction in this series is the conversion of sulfite to hydrogen sulfide through hygrogenation and the deoxygenation of sulfite to form a water molecule. The reaction is catalyzed by the sulfite reductase [NADPH] flavoprotein alpha and beta components. Siroheme, 4Fe-4S, flavin mononucleotide, and FAD function as cofactors or prosthetic groups. Hydrogen sulfide next undergoes dehydrogenation in a reversible reaction to form L-Cysteine and acetic acid, via the cysteine synthase complex and the coenzyme pyridoxal 5'-phosphate. L-Cysteine is dehydrogenated and converted to 2-aminoacrylic acid (a bronsted acid) and hydrogen sulfide(which may be reused) by a larger enzymatic complex composed of cysteine synthase A/B, protein malY, cystathionine-β-lyase, and tryptophanase, along with the coenzyme pyridoxal 5'-phosphate. 2-aminoacrylic acid isomerizes to 2-iminopropanoate, which along with a water molecule and a hydrogen ion is lastly converted to pyruvic acid and ammonium in a spontaneous fashion. The second possible initial starting point for sulfur metabolism is the import of taurine(an alternate sulfur source) into the cytoplasm via the taurine ABC transporter complex. Taurine, oxoglutaric acid, and oxygen are converted to sulfite by the alpha-ketoglutarate-dependent taurine dioxygenase. Carbon dioxide, succinic acid, and aminoacetaldehyde are bi-products of this reaction. Sulfite next enters pyruvic acid synthesis as already described. The third variant of sulfur metabolism starts with the import of an alkyl sulfate, in this case 1-butanesulfonate, into the cytoplasm via an aliphatic sulfonate ABC transporter complex which hydrolyses ATP. 1-butanesulfonate is dehydrogenated and along with oxygen is converted to sulfite and betaine aldehyde by the FMNH2-dependent alkanesulfonate monooxygenase enzyme. Water and flavin mononucleotide(which is used in a subsequent reaction as a prosthetic group) are also produced. Sulfite is next converted to pyruvic acid by the process already described.

Pathway: Sulfur Metabolism (Butanesulfonate) (SMP0441469)